A KEGG organism pathway
Organism: Acidovorax sp. JMULE5 (Prokaryotes > Bacteria > Betaproteobacteria > Acidovorax)
The steps and any description are KEGG's general ones. This genome's genes are matched to them by orthology.
Only part of this genome's gene assignments is listed here.

Reactions:
- 3-Hydroxy-3-(4-methylpent-3-en-1-yl)glutaryl-CoA => 7-Methyl-3-oxo-6-octenoyl-CoA. 3-Hydroxy-3-(4-methylpent-3-en-1-yl)glutaryl-CoA <=> 7-Methyl-3-oxo-6-octenoyl-CoA + Acetate (R08090, EC 4.1.3.4). Catalysed by hydroxymethylglutaryl-CoA lyase: EXV95_08365, EXV95_19535.

Name of this pathway: Pinene, camphor and geraniol degradation - Acidovorax sp. JMULE5
KEGG pathway aciv00907
Class: Metabolism > Metabolism of terpenoids and polyketides
